One subsystem of JX_bin_23_pep (JianfengLiu1/Biohydrogen_GEMs_iMeta), a genome-scale metabolic model of an organism or community that the file does not name: 3 reactions and 2 genes.
The model file names no subsystems; reactions are grouped by the subsystem or pathway that their identifiers have in BiGG, VMH, KEGG or MetaCyc, so a group may be only a fragment of its pathway.

1. L-aspartate oxidase, EC 1.4.1.21
   L-Aspartate + NAD+ => 2 H+ + Iminoaspartate + NADH  (cytosol)
   Genes: JX_bin_23_GM000232
   Rhea 42440, 42441; KEGG R07410; MetaNetX MNXR96089

2. L-aspartate oxidase, EC 1.4.1.21
   L-Aspartate + NADP+ => 2 H+ + Iminoaspartate + NADPH  (cytosol)
   Genes: JX_bin_23_GM000232
   Rhea 42444, 42445; KEGG R07407; MetaNetX MNXR96090

3. NAPRTase (rev), EC 2.4.2.11
   H+ + Nicotinate + 5-Phospho-alpha-D-ribose 1-diphosphate <=> Nicotinate D-ribonucleotide + Diphosphate  (cytosol)
   Genes: JX_bin_23_GM000147
   Rhea 13393, 13394; MetaNetX MNXR101910

Genes: JX_bin_23_GM000232, JX_bin_23_GM000147

Subsystem: Nicotinate and nicotinamide metabolism